Nicotinate and nicotinamide metabolism - Borrelia afzelii (Maryland)
KEGG pathway bafz00760
Organism: Borrelia afzelii (Maryland) (Prokaryotes > Bacteria > Spirochaetota > Borreliella)
Derived from the reference map by orthology, which does not show that the pathway is active here.
Class: Metabolism > Metabolism of cofactors and vitamins

Reactions
* Nicotinate D-ribonucleotide <=> Deamino-NAD+. ATP + Nicotinate D-ribonucleotide <=> Diphosphate + Deamino-NAD+ (R03005, EC 2.7.7.18). Catalysed by nicotinate-nucleotide adenylyltransferase: nadD (BafPKo_0808).
* Deamino-NAD+ => NAD+. ATP + Deamino-NAD+ + L-Glutamine + H2O <=> AMP + Diphosphate + NAD+ + L-Glutamate (R00257, EC 6.3.5.1). Catalysed by NAD+ synthase (glutamine-hydrolysing): nadE (BafPKo_0535).
* Nicotinate D-ribonucleotide <=> Nicotinate. Nicotinate D-ribonucleotide + Diphosphate + ADP + Orthophosphate <=> Nicotinate + 5-Phospho-alpha-D-ribose 1-diphosphate + ATP + H2O + H+ (R01724, EC 6.3.4.21). Catalysed by nicotinate phosphoribosyltransferase: BafPKo_0659.
* Nicotinamide => Nicotinate. Nicotinamide + H2O <=> Nicotinate + Ammonia (R01268, EC 3.5.1.19). Catalysed by nicotinamidase/pyrazinamidase: BafPKo_G0024.
* Nicotinamide D-ribonucleotide <=> NAD+. ATP + Nicotinamide D-ribonucleotide <=> Diphosphate + NAD+ (R00137, EC 2.7.7.18). Catalysed by nicotinate-nucleotide adenylyltransferase: nadD.
* NAD+ => NADP+. ATP + NAD+ <=> ADP + NADP+ (R00104, EC 2.7.1.23). Catalysed by NAD+ kinase: BafPKo_0312.
